UDP-alpha-D-galactose biosynthesis in Hyphomicrobium nitrativorans
Subsystem of Hyphomicrobium-nitrativorans (paromita98/RECONSTRUCTION-OF-GENOME-SCALE-METABOLIC-MODEL), a genome-scale metabolic model of Hyphomicrobium nitrativorans. It holds 3 reactions and 1 gene.

reaction | equation | compartment | EC | gene rule | PMID
UDPglucose 4-epimerase | UDP-glucose <=> UDP-galactose | cytosol | 5.1.3.2 | NC_022997_1_3033087_3034052 | -
UDP-N-acetyl-D-glucosamine 4-epimerase | UDP-N-acetylglucosamine <=> UDP-N-acetyl-D-galactosamine | cytosol | 5.1.3.2 | NC_022997_1_3033087_3034052 | -
dTDPglucose 4-epimerase | dTDPglucose <=> dTDP-galactose | cytosol | 5.1.3.2 | NC_022997_1_3033087_3034052 | -